One subsystem of Homo sapiens (draeger-lab/SBTabEditor), a genome-scale metabolic model of Homo sapiens: 41 reactions and 79 genes.

- Ethanol + NAD+ → Acetaldehyde + H+ + NADH in the cytosol. Alcohol dehydrogenase (ethanol) (EC 1.1.1.1, 1.1.1.71), encoded by ADH7 or ADH1C or ADH5 or ADH1C or ADH6 or (ADH1B and ADH1A) or (ADH1B and ADH1C) or ADHFE1 or ADH4 or PTGR3 or ADH1A or ADH1B or PTGR3 or (ADH1C and ADH1A).
- Acetaldehyde + H2O + NADP+ → Acetate + 2 H+ + NADPH in the cytosol. Aldehyde dehydrogenase (acetaldehyde, NADP) (EC 1.2.1.-, 1.2.1.4, 1.2.1.5), encoded by ALDH3A2 or ALDH3B2 or ALDH1A2 or ALDH3B1 or ALDH9A1 or ALDH3A1 or ALDH1A2 or ALDH1A2 or ALDH1B1.
- Acetate + ATP + CoA → Acetyl-CoA + AMP + Diphosphate in the cytosol. Acetyl-CoA synthetase (EC 6.2.1.1), encoded by ACSS2 or AACS or ACSS2.
- Acetaldehyde + H2O + NAD+ → Acetate + 2 H+ + NADH in the cytosol. Aldehyde dehydrogenase (acetaldehyde, NAD) (EC 1.2.1.3, 1.2.1.5), encoded by ALDH1A3 or ALDH1A2 or ALDH3B1 or ALDH3B2 or ALDH1A2 or ALDH3A1 or ALDH7A1 or ALDH3A2 or ALDH1A2 or ALDH1A1 or ALDH9A1 or ALDH1B1.
- Ethanol + NADP+ → Acetaldehyde + H+ + NADPH in the cytosol. Alcohol dehydrogenase (ethanol, NADP) (EC 1.1.1.2, 1.1.1.71), encoded by AKR1A1 or AKR1A1.
- Acetaldehyde + H2O + NAD+ → Acetate + 2 H+ + NADH in the mitochondria. Aldehyde dehydrogenase  acetylaldehyde  NAD   mitochondrial (EC 1.2.1.3, 1.2.1.5), encoded by ALDH1B1 or ALDH2.
- Acetate + ATP + CoA → Acetyl-CoA + AMP + Diphosphate in the mitochondria. Acetyl CoA synthetase (EC 6.2.1.1), encoded by ACSS1.
- Ethanol + Hydrogen peroxide → Acetaldehyde + 2 H2O in the peroxisome/glyoxysome. Catalase A, peroxisomal (ethanol) (EC 1.11.1.6), encoded by CAT.
- Ethanol + H+ + NADPH + O2 → Acetaldehyde + 2 H2O + NADP+ in the cytosol. Ethanol monooxygenase, encoded by CYP2E1.
- FAD [mitochondria] + Glycerol 3-phosphate [cytosol] → Dihydroxyacetone phosphate [cytosol] + FADH2 [mitochondria]. Glycerol-3-phosphate dehydrogenase (FAD), mitochondrial (EC 1.1.99.5), encoded by GPD2.
- D-Fructose 1,6-bisphosphate ⇌ Dihydroxyacetone phosphate + Glyceraldehyde 3-phosphate in the cytosol. Fructose-bisphosphate aldolase (EC 4.1.2.13), encoded by ALDOC or ALDOA or ALDOA or ALDOA or ALDOB.
- Dihydroxyacetone phosphate ⇌ Glyceraldehyde 3-phosphate in the cytosol. Triose-phosphate isomerase (EC 5.3.1.1), encoded by TPI1 or TPI1P2.
- Glyceraldehyde 3-phosphate + NAD+ + Phosphate ⇌ 3-Phospho-D-glyceroyl phosphate + H+ + NADH in the cytosol. Glyceraldehyde-3-phosphate dehydrogenase (EC 1.2.1.12, 1.2.1.59), encoded by GAPDH or GAPDHS.
- 3-Phospho-D-glyceroyl phosphate ⇌ 2 3 Disphospho D glycerate + H+ in the cytosol. Diphosphoglyceromutase (EC 5.4.2.4), encoded by PGAM2 or PGAM1 or BPGM or PGAM2 or BPGM.
- 2 3 Disphospho D glycerate + H2O → 3-Phospho-D-glycerate + Phosphate in the cytosol. Diphosphoglycerate phosphatase, encoded by PGAM2 or PGAM1 or BPGM or PGAM2 or BPGM.
- 3-Phospho-D-glycerate + ATP ⇌ 3-Phospho-D-glyceroyl phosphate + ADP in the cytosol. Phosphoglycerate kinase (EC 2.7.2.3), encoded by MIA3 or PGK1 or PGK2.
- 3-Phospho-D-glyceroyl phosphate + H2O → 3-Phospho-D-glycerate + H+ + Phosphate in the cytosol. Acylphosphatase (EC 3.6.1.7), encoded by ACYP1 or RWDD2A or ACYP2 or ACYP1.
- D-Glycerate 2-phosphate ⇌ 3-Phospho-D-glycerate in the cytosol. Phosphoglycerate mutase (EC 5.4.2.1, 5.4.2.11, 5.4.2.12), encoded by PGAM2 or PGAM1 or BPGM or PGAM2 or BPGM.
- CoA + NAD+ + Pyruvate → Acetyl-CoA + CO2 + NADH in the mitochondria. Pyruvate dehydrogenase (EC 1.2.1.-, 1.2.1.51, 1.2.4.1, 1.8.1.4, 2.3.1.12), encoded by (PDHA2 and PDHB and DLD and PDHX and DLAT) or (PDHA1 and PDHB and DLD and PDHX and DLAT).
- GTP + Oxaloacetate → CO2 + GDP + Phosphoenolpyruvate in the mitochondria. Phosphoenolpyruvate carboxykinase (GTP) (EC 4.1.1.32), encoded by PCK2 or PCK1.
- L-Lactate + NAD+ ⇌ H+ + NADH + Pyruvate in the peroxisome/glyoxysome. (S)-Lactate:NAD+ oxidoreductase Glycolysis / Gluconeogenesis / Pyruvate metabolism EC:1.1.1.27, encoded by LDHA or LDHB or LDHC.
- Glycerol 3-phosphate + NAD+ ⇌ Dihydroxyacetone phosphate + H+ + NADH in the peroxisome/glyoxysome. Sn-Glycerol-3-phosphate:NAD+ 2-oxidoreductase Glycerophospholipid metabolism EC:1.1.1.8 (EC 1.1.1.94), encoded by GPD1.
- D-Glucose + ITP → D-Glucose 6-phosphate + H+ + IDP in the cytosol. Glycolysis / Glyconeogenesis EC:2.7.1.1, encoded by HK2 or GCK or HK1 or HK3.
- D-Glucose 6-phosphate ⇌ D-Fructose 6-phosphate in the cytosol. Glucose-6-phosphate isomerase (EC 5.3.1.9), encoded by GPI.
- ATP + D-Fructose 6-phosphate → ADP + D-Fructose 1,6-bisphosphate + H+ in the cytosol. Phosphofructokinase (EC 2.7.1.11), encoded by (PFKL and PFKM) or (PFKP and PFKL) or (PFKP and PFKM) or PFKL or PFKP or (PFKP and PFKL) or PFKM or PFKL or (PFKM and PFKL).
- D-Fructose 1,6-bisphosphate + H2O → D-Fructose 6-phosphate + Phosphate in the cytosol. Fructose-bisphosphatase (EC 3.1.3.11), encoded by FBP1 or FBP2.
- Beta-D-Glucose-6-Phosphate ⇌ D-Fructose 6-phosphate in the cytosol. Beta-D-Glucose 6-Phosphate Ketol-Isomerase, encoded by GPI.
- D-Glucose 1-phosphate ⇌ D-Glucose 6-phosphate in the cytosol. Phosphoglucomutase (EC 5.4.2.2, 5.4.2.5, 5.4.2.8), encoded by PGM1 or PGM2.
- Beta-D-Glucose-6-Phosphate ⇌ D-Glucose 6-phosphate in the cytosol. Alpha-D-Glucose 6-Phosphate Ketol-Isomerase, encoded by GPI.
- D-Glycerate 2-phosphate ⇌ H2O + Phosphoenolpyruvate in the cytosol. Enolase (EC 4.2.1.11), encoded by ENO3 or ENO1 or ENO3 or ENO2.
- GDP + H+ + Phosphoenolpyruvate → GTP + Pyruvate in the cytosol. Pyruvate kinase(3) (EC 2.7.1.40), encoded by PKLR.
- L-Lactate + NAD+ ⇌ H+ + NADH + Pyruvate in the cytosol. L-lactate dehydrogenase (EC 1.1.1.27), encoded by LDHB or LDHC or LDHC or (LDHB and LDHA) or LDHAL6A or LDHA or UEVLD or LDHAL6B.
- CDP + H+ + Phosphoenolpyruvate → CTP + Pyruvate in the cytosol. Pyruvate kinase(4) (EC 2.7.1.40), encoded by PKLR.
- H+ + Phosphoenolpyruvate + UDP → Pyruvate + UTP in the cytosol. Pyruvate kinase(2) (EC 2.7.1.40), encoded by PKLR.
- DADP + H+ + Phosphoenolpyruvate → DATP + Pyruvate in the cytosol. DATP:pyruvate O2-phosphotransferase Purine metabolism EC:2.7.1.40, encoded by PKLR.
- DATP + D-Glucose → DADP + D-Glucose 6-phosphate + H+ in the cytosol. Glycolysis / Glyconeogenesis EC:2.7.1.1 (EC 2.7.1.2), encoded by HK2 or GCK or HK1 or HK3.
- DGDP + H+ + Phosphoenolpyruvate → DGTP + Pyruvate in the cytosol. DGTP:pyruvate 2-O-phosphotransferase, cytosol (EC 2.7.1.40), encoded by PKLR.
- ADP + H+ + Phosphoenolpyruvate → ATP + Pyruvate in the cytosol. Pyruvate kinase (EC 2.7.1.40), encoded by PKLR or PKLR or PKM or PKM or PKM.
- ATP + D-Glucose → ADP + D-Glucose 6-phosphate + H+ in the cytosol. Hexokinase (D-glucose:ATP) (EC 2.7.1.1, 2.7.1.2), encoded by HK3 or GCK or GCK or HK1 or HKDC1 or HK1 or GCK or HK2 or HK1 or HK1 or HK1.
- Carbamoyl phosphate + D-Glucose + H+ → CO2 + D-Glucose 6-phosphate + Ammonium in the endoplasmic reticulum. Carbamoyl phosphate phosphotransferase, endoplasmic reticulum, encoded by G6PC2 or G6PC1 or G6PC3.
- D-Glucose 6-phosphate + H2O → D-Glucose + Phosphate in the endoplasmic reticulum. Glucose-6-phosphate phosphatase, edoplasmic reticular (EC 3.1.3.58, 3.1.3.9), encoded by G6PC1 or G6PC2 or G6PC3.

Subsystem: Glycolysis/gluconeogenesis